Escherichia coli 042 (maitevs/proyecto_redes): Transport, ABC system
Organism: Escherichia coli 042
9 reactions.
The model file names no subsystems; reactions are grouped by the subsystem or pathway that their identifiers have in BiGG, VMH, KEGG or MetaCyc, so a group may be only a fragment of its pathway.

1. L-alanyl-L-glutamate transport via ABC system, periplasmatic (ALAGLUabcpp)
   L-alanyl-L-glutamate [periplasm] + ATP-energy [cytosol] + H2O [cytosol] => ADP [cytosol] + L-alanyl-L-glutamate [cytosol] + H+ [cytosol] + phosphate [cytosol]

2. L-alanyl-L-histidine transport via ABC system, periplasmatic (ALAHISabcpp)
   L-alanyl-L-histidine [periplasm] + ATP-energy [cytosol] + H2O [cytosol] => ADP [cytosol] + L-alanyl-L-histidine [cytosol] + H+ [cytosol] + phosphate [cytosol]

3. L-alanyl-L-leucine transport via ABC system, periplasmatic (ALALEUabcpp)
   L-alanyl-L-leucine [periplasm] + ATP-energy [cytosol] + H2O [cytosol] => ADP [cytosol] + L-alanyl-L-leucine [cytosol] + H+ [cytosol] + phosphate [cytosol]

4. L-alanyl-L-threonine transport via ABC system, periplasmatic (ALATHRabcpp)
   L-alanyl-L-threonine [periplasm] + ATP-energy [cytosol] + H2O [cytosol] => ADP [cytosol] + L-alanyl-L-threonine [cytosol] + H+ [cytosol] + phosphate [cytosol]

5. Glycyl-L-glutamine transport via ABC system, periplasmatic (GLYGLNabcpp)
   ATP-energy [cytosol] + Glycyl-L-glutamine [periplasm] + H2O [cytosol] => ADP [cytosol] + Glycyl-L-glutamine [cytosol] + H+ [cytosol] + phosphate [cytosol]

6. Glycyl-L-glutamate transport via ABC system, periplasmatic (GLYGLUabcpp)
   ATP-energy [cytosol] + Glycyl-L-glutamate [periplasm] + H2O [cytosol] => ADP [cytosol] + Glycyl-L-glutamate [cytosol] + H+ [cytosol] + phosphate [cytosol]

7. Glycyl-L-methionine transport via ABC system, periplasmatic (GLYMETabcpp)
   ATP-energy [cytosol] + Glycyl-L-methionine [periplasm] + H2O [cytosol] => ADP [cytosol] + Glycyl-L-methionine [cytosol] + H+ [cytosol] + phosphate [cytosol]

8. Glycyl-L-phenylalanine transport via ABC system, periplasmatic (GLYPHEabcpp)
   ATP-energy [cytosol] + Glycylphenylalanine [periplasm] + H2O [cytosol] => ADP [cytosol] + Glycylphenylalanine [cytosol] + H+ [cytosol] + phosphate [cytosol]

9. Mannose transport via ABC transporter, periplasmatic (MANabcpp)
   ATP-energy [cytosol] + H2O [cytosol] + D-Mannose [periplasm] => ADP [cytosol] + H+ [cytosol] + D-Mannose [cytosol] + phosphate [cytosol]